Nicotinate and nicotinamide metabolism in Homo sapiens
Subsystem of backUp (SysBioChalmers/LiverCellMetabolismSimulation), a genome-scale metabolic model of Homo sapiens. It holds 35 reactions and 49 genes.

1. HMR_0712, EC 1.1.1.42
   isocitrate + NADP+ -> AKG + CO2 + H+ + NADPH  (compartment p)
   Genes: IDH1 or IDH2

2. HMR_3992, EC 1.6.2.2
   2 ferricytochrome B5 + H+ + NADH <-> 2 ferrocytochrome B5 + NAD+  (cytosol)
   Genes: CYB5R4 or CYB5R3 or CYB5R1 or CYB5R2 or CYB5R5

3. HMR_4228, EC 1.13.11.6
   3-hydroxyanthranilate + O2 -> 2-amino-3-carboxymuconate semialdehyde  (cytosol)
   Genes: HAAO

4. HMR_4263, EC 3.6.1.22
   H2O + NAD+ -> AMP + H+ + nicotinamide D-ribonucleotide  (cytosol)
   Genes: NUDT12

5. HMR_4259, EC 3.5.1.42
   H+ + H2O + nicotinamide D-ribonucleotide -> NH3 + nicotinate ribonucleotide  (cytosol)

6. HMR_4252, EC 3.1.3.5
   H2O + nicotinate ribonucleotide -> nicotinate D-ribonucleoside + Pi  (cytosol)
   Genes: ACP3 or NT5C2 or NT5C1A or NT5C3A or NT5C or NT5E or NT5C3B or RBAK or NT5C1B or NT5M

7. HMR_4253
   ATP + nicotinate D-ribonucleoside -> ADP + nicotinate ribonucleotide  (cytosol)

8. HMR_4254, EC 2.4.2.11
   H+ + nicotinate + PRPP <-> nicotinate ribonucleotide + PPi  (cytosol)
   Genes: NAPRT

9. HMR_4257, EC 2.7.7.1, 2.7.7.18
   ATP + nicotinate ribonucleotide <-> deamido-NAD + PPi  (cytosol)
   Genes: NMNAT2 or NMNAT3 or NMNAT1

10. HMR_4255, EC 3.6.1.22, 3.6.1.9
   deamido-NAD + H2O -> AMP + nicotinate ribonucleotide  (cytosol)
   Genes: NUDT12 or ENPP3 or ENPP1

11. HMR_4260, EC 6.3.5.1
   ATP + deamido-NAD + glutamine + H2O -> AMP + glutamate + NAD+ + PPi  (cytosol)
   Genes: NADSYN1

12. HMR_4261, EC 6.3.5.1
   ATP + deamido-NAD + NH3 -> AMP + NAD+ + PPi  (cytosol)
   Genes: NADSYN1

13. HMR_4662, EC 2.4.2.1
   nicotinate D-ribonucleoside + Pi -> H+ + nicotinate + ribose-1-phosphate  (cytosol)
   Genes: PNP

14. HMR_8791, EC 2.4.2.1
   H+ + nicotinamide + ribose-1-phosphate <-> nicotinamide ribonucleoside + Pi  (cytosol)
   Genes: PNP

15. HMR_4265, EC 2.7.1.22
   ATP + nicotinamide ribonucleoside -> ADP + H+ + nicotinamide D-ribonucleotide  (cytosol)
   Genes: NMRK2 or NMRK1

16. HMR_4262, EC 2.4.2.12
   nicotinamide D-ribonucleotide + PPi <-> nicotinamide + PRPP  (cytosol)
   Genes: NAMPT

17. HMR_7676, EC 2.1.1.1
   H+ + nicotinamide + SAM -> 1-methylnicotinamide + SAH  (cytosol)
   Genes: NNMT

18. HMR_7677, EC 1.2.3.1
   1-methylnicotinamide + H2O + O2 -> H+ + H2O2 + N1-methyl-4-pyridone-5-carboxamide  (cytosol)
   Genes: AOX1

19. HMR_7678, EC 1.2.3.1
   1-methylnicotinamide + H2O + O2 -> H+ + H2O2 + N1-methyl-2-pyridone-5-carboxamide  (cytosol)
   Genes: AOX1

20. HMR_4251, EC 2.4.2.19
   H+ + PRPP + quinolinate -> CO2 + nicotinate ribonucleotide + PPi  (cytosol)
   Genes: QPRT

21. HMR_4264, EC 3.1.3.5
   H+ + H2O + nicotinamide D-ribonucleotide -> nicotinamide ribonucleoside + Pi  (cytosol)
   Genes: ACP3 or NT5C2 or NT5C1A or NT5C3A or NT5C or NT5E or NT5C3B or NT5C1B or NT5M

22. HMR_4267, EC 2.7.7.1
   ATP + H+ + nicotinamide D-ribonucleotide -> NAD+ + PPi  (mitochondrion)
   Genes: NMNAT2 or NMNAT3 or NMNAT1

23. HMR_4268, EC 2.7.1.23
   ATP + NAD+ -> ADP + NADP+  (mitochondrion)
   Genes: NADK or NADK2

24. HMR_4269, EC 2.7.1.23
   ATP + NAD+ -> ADP + NADP+  (cytosol)
   Genes: NADK or NADK2

25. HMR_4270, EC 3.1.3.2
   H2O + NADP+ -> NAD+ + Pi  (cytosol)
   Genes: ACP3 or ACP5 or ACP4 or ACP1 or PXYLP1 or ACP6 or ACP7 or LOC101060704

26. HMR_4276, EC 2.7.7.1
   ATP + nicotinate ribonucleotide <-> deamido-NAD + PPi  (nucleus)
   Genes: NMNAT1

27. HMR_4278, EC 6.3.5.1
   ATP + deamido-NAD + NH3 -> AMP + NAD+ + PPi  (nucleus)
   Genes: NADSYN1

28. HMR_4279, EC 2.7.1.23
   ATP + NAD+ -> ADP + NADP+  (nucleus)
   Genes: NADK or NADK2

29. HMR_7142, EC 3.2.2.5
   H2O + NAD+ -> ADP-ribose + H+ + nicotinamide  (compartment s)
   Genes: CD38 or BST1

30. HMR_7143, EC 3.2.2.5
   H2O + NAD+ -> ADP-ribose + H+ + nicotinamide  (cytosol)
   Genes: CD38 or BST1

31. HMR_7623, EC 2.4.2.31
   [protein]-L-arginine + NAD+ -> [protein]-omega-N-(ADP-D-ribosyl)-L-arginine + H+ + nicotinamide  (cytosol)
   Genes: SIRT6 or ART4 or ART1 or ART3 or ART5

32. HMR_7625, EC 2.4.2.31
   [protein]-L-arginine + NAD+ -> N(omega)-(ADP-D-ribosyl)-L-arginine + nicotinamide  (cytosol)
   Genes: SIRT6 or ART4 or ART1 or ART3 or ART5

33. HMR_7627, EC 3.2.2.5
   H2O + NADP+ -> ADP-ribose-2-phosphate + H+ + nicotinamide  (cytosol)
   Genes: CD38 or BST1

34. HMR_8788, EC 3.2.2.5
   H2O + NADP+ -> ADP-ribose-2-phosphate + H+ + nicotinamide  (compartment s)
   Genes: CD38 or BST1

35. HMR_8790, EC 2.7.7.1
   ATP + H+ + nicotinamide D-ribonucleotide -> NAD+ + PPi  (nucleus)
   Genes: NMNAT1